One subsystem of Aliivibrio_sp_A20_bc64_testmultiplegenomes (TheMEMOLab/SalmonMicrobialGenomeAtlas_SMGA), a genome-scale metabolic model of an organism or community that the file does not name: 5 reactions and 1 gene.
The model file names no subsystems; reactions are grouped by the subsystem or pathway that their identifiers have in BiGG, VMH, KEGG or MetaCyc, so a group may be only a fragment of its pathway.

1. 1D myo Inositol 3 phosphate phosphohydrolase, EC 3.1.3.25
   H2O + 1D-myo-Inositol 3-phosphate → Phosphate + Myo-Inositol  (cytosol)
   Genes: Aliivibrio_sp._A20_bc64__testmultiplegenomes.RAST.CDS.122

2. dTTP alpha D glucose 1 phosphate thymidylyltransferase, EC 2.7.7.24
   D-Glucose 1-phosphate + DTTP → Diphosphate + DTDPglucose  (cytosol)
   Genes: unknown gene

3. dTDPglucose 4 6 hydro lyase, EC 4.2.1.46
   DTDPglucose → H2O + DTDP-4-dehydro-6-deoxy-D-glucose  (cytosol)
   Genes: unknown gene

4. dTDP 4 dehydro 6 deoxy D glucose 3 5 epimerase, EC 5.1.3.13
   DTDP-4-dehydro-6-deoxy-D-glucose → DTDP-4-dehydro-6-deoxy-L-mannose  (cytosol)
   Genes: unknown gene

5. dTDP 6 deoxy L mannose NADP plus 4 oxidoreductase, EC 1.1.1.133
   H+ + Nicotinamide adenine dinucleotide phosphate - reduced + DTDP-4-dehydro-6-deoxy-L-mannose → Nicotinamide adenine dinucleotide phosphate + DTDP-L-rhamnose  (cytosol)
   Genes: unknown gene

Subsystem: Streptomycin biosynthesis